. (ModelSEED/MicrobiomeNotebooks): biotin biosynthesis I
Organism: Hoylesella buccalis ATCC 35310
7 reactions and 5 genes.
The model file names no subsystems; reactions are grouped by the subsystem or pathway that their identifiers have in BiGG, VMH, KEGG or MetaCyc, so a group may be only a fragment of its pathway.

1. 3-oxo-glutaryl-[acp] methyl ester synthase (rxn47768_c0)
   Malonyl-acyl-carrierprotein- + Malonyl-acp-methyl-ester ⇌ CO2 + ACP + 3-Ketoglutaryl-ACP-methyl-ester  (cytosol)
   Genes: NPJBCH_11180

2. 3-oxo-glutaryl-[acp] methyl ester reductase (rxn21857_c0), EC 1.1.1.100
   NADPH + H+ + 3-Ketoglutaryl-ACP-methyl-ester ⇌ NADP + 3-Hydroxyglutaryl-ACP-methyl-ester  (cytosol)
   Genes: NPJBCH_06680 or NPJBCH_03170

3. RXN-11477 (rxn21858_c0), EC 4.2.1.59
   3-Hydroxyglutaryl-ACP-methyl-ester → H2O + Enoylglutaryl-ACP-methyl-esters  (cytosol)
   Genes: NPJBCH_03795

4. RXN-11478 (rxn21859_c0), EC 1.3.1.10
   NADPH + H+ + Enoylglutaryl-ACP-methyl-esters ⇌ NADP + Glutaryl-ACP-methyl-esters  (cytosol)
   Genes: NPJBCH_08820

5. 3-oxo-pimeloyl-[acp] methyl ester reductase (rxn21861_c0), EC 1.1.1.100
   NADPH + H+ + 3-Ketopimeloyl-ACP-methyl-esters ⇌ NADP + 3-hydroxypimeloyl-ACP-methyl-esters  (cytosol)
   Genes: NPJBCH_06680 or NPJBCH_06680 or NPJBCH_03170

6. RXN-11481 (rxn21862_c0), EC 4.2.1.59
   3-hydroxypimeloyl-ACP-methyl-esters → H2O + Enoylpimeloyl-ACP-methyl-esters  (cytosol)
   Genes: NPJBCH_03795

7. RXN-11482 (rxn21863_c0), EC 1.3.1.10
   NADPH + H+ + Enoylpimeloyl-ACP-methyl-esters ⇌ NADP + O-[S-(6-methoxycarbonylhexanoyl)pantetheine-4'-phosphoryl]-L-serine(1-) residue  (cytosol)
   Genes: NPJBCH_08820